Pathway: Ether lipid metabolism - Rhodococcus sp. JS3073
KEGG pathway rhjs00565
Organism: Rhodococcus sp. JS3073 (Prokaryotes > Bacteria > Actinomycetota > Rhodococcus)
Genes are placed on KEGG's reference pathway by orthology. The organism may not use every step.
Only part of this genome's gene assignments is listed here.
Class: Metabolism > Lipid metabolism

Reactions
- Acylglycerone phosphate => O-Alkylglycerone phosphate. Acylglycerone phosphate + Long-chain alcohol <=> O-Alkylglycerone phosphate + Long-chain acid anion (R04311, EC 2.5.1.26). Catalysed by alkyldihydroxyacetonephosphate synthase: OYT95_11175.
